Organism: Bos taurus
Category: Metabolic
Propagated by homology from PW037187

Description:
A triglyceride (TG, triacylglycerol, TAG, or triacylglyceride) is an ester derived from glycerol and three fatty acids. Triglycerides are the main constituents of body fat in humans and other animals, as well as vegetable fat. They are also present in the blood to enable the bidirectional transference of adipose fat and blood glucose from the liver, and are a major component of human skin oils (Wikipedia). De novo biosynthesis of triglycerides is also known as the phosphatidic acid pathway, and it is mainly associated with the liver and adipose tissue. All membrane-localized enzymes are coloured dark green in the image. First, dihydroxyacetone phosphate (or glycerone phosphate) from glycolysis is used by the cytosolic enzyme glycerol-3-phosphate dehydrogenase [NAD(+)] to synthesize sn-glycerol 3-phosphate. Second, the mitochondrial outer membrane enzyme glycerol-3-phosphate acyltransferase esterifies an acyl-group to the sn-1 position of sn-glycerol 3-phosphate to form 1-acyl-sn-glycerol 3-phosphate (lysophosphatidic acid or LPA). The next three steps are localized to the endoplasmic reticulum membrane. The enzyme 1-acyl-sn-glycerol-3-phosphate acyltransferase converts LPA into phosphatidic acid (1,2-diacyl-sn-glycerol 3-phosphate) by esterifying an acyl-group to the sn-2 position of the glycerol backbone. Next, magnesium-dependent phosphatidate phosphatase catalyzes the conversion of phosphatidic acid into diacylglycerol. Last, the enzyme diacylglycerol O-acyltransferase synthesizes triacylglycerol from diacylglycerol and a fatty acyl-CoA.

Reactions:
1. NADH + Dihydroxyacetone phosphate + Hydrogen Ion => NAD + Glycerol 3-phosphate; catalysed by Glycerol-3-phosphate dehydrogenase [NAD(+)], cytoplasmic (GPD1)
2. Docosanoyl-CoA + Glycerol 3-phosphate => Coenzyme A + LPA(22:0/0:0); catalysed by Dihydroxyacetone phosphate acyltransferase (GNPAT)
3. Transport: LPA(22:0/0:0) [Mitochondrial Outer Membrane] => LPA(22:0/0:0) [Endoplasmic Reticulum Membrane]
4. Docosanoyl-CoA + LPA(22:0/0:0) => Coenzyme A + PA(22:0/22:0); catalysed by 1-acyl-sn-glycerol-3-phosphate acyltransferase alpha (AGPAT1)
5. PA(22:0/22:0) + Water => DG(22:0/22:0/0:0) + Phosphate; catalysed by Lipin 1 (LPIN1)
6. Anteisopentadecanoyl-CoA + DG(22:0/22:0/0:0) => Coenzyme A + TG(22:0/22:0/a-15:0); catalysed by Diacylglycerol O-acyltransferase 1 (DGAT1)

Linked pathways:
Glycolysis via Dihydroxyacetone phosphate

Proteins:
Glycerol-3-phosphate dehydrogenase [NAD(+)], cytoplasmic (GPD1, Q5EA88); Dihydroxyacetone phosphate acyltransferase (GNPAT, A4IF87); Lipin 1 (LPIN1, E1BPE8); Diacylglycerol O-acyltransferase 1 (DGAT1, Q8MK44); 1-acyl-sn-glycerol-3-phosphate acyltransferase alpha (AGPAT1, Q95JH2)

Metabolites:
Anteisopentadecanoyl-CoA; Coenzyme A; DG(22:0/22:0/0:0); Dihydroxyacetone phosphate; Docosanoyl-CoA; Glycerol 3-phosphate; Hydrogen Ion; LPA(22:0/0:0); NAD; NADH; PA(22:0/22:0); Phosphate; TG(22:0/22:0/a-15:0); Water

References:
PMID 8944226

Pathway: De Novo Triacylglycerol Biosynthesis TG(22:0/22:0/a-15:0) (SMP0109880, PW110923)